Cell wall biosynthesis in Staphylococcus aureus M1466
Subsystem of AGORA2 Staphylococcus aureus M1466, a genome-scale metabolic model of Staphylococcus aureus M1466, version 2.01. It holds 74 reactions and 33 genes.

- N-Acetyl-beta-D-mannosaminyl-1,4-N-acetyl-D- glucosaminyldiphosphoundecaprenol + 45 CDPglycerol ⇌ 45 CMP + 45 H+ + Prenol-45n teichoic acid in the cytosol. CDP-glycerol polyglycerophosphate glycerophosphotransferase, encoded by unknown gene and I896_RS11375.
- 45 D-alanine + 45 ATP + Prenol-45n teichoic acid → 45 AMP + 45 H2O + 45 Diphosphate + Prenol-45n teichoic acid-alanine substituted in the cytosol. D-alanine-polyphosphoribitol ligase, encoded by I896_RS12715 and I896_RS12720 and I896_RS12725 and I896_RS12710.
- Peptidoglycan polymer (n-1 subunits) + Prenol-45n teichoic acid-alanine substituted ⇌ glycerol teichoic acid (n=45), linked, D-ala substituted + Undecaprenyl phosphate in the cytosol. Teichoic acid D-alanine substituted export, encoded by (I896_RS11370 or I896_RS18185) and (I896_RS18190 or I896_RS11365).
- UDP-N-acetyl-alpha-D-glucosamine(2-) + Undecaprenyl phosphate → UMP + Undecaprenyl diphospho N-acetyl-glucosamine in the cytosol. UDP-N-acetylglucosamine:undecaprenylphosphate N-acetylglucosamine -1-phosphate transferase (EC 2.7.8.33), encoded by I896_RS11910.
- H2O + 30 UDP-N-acetyl-D-galactosamine(2-) + 30 UDPglucose ⇌ minor teichoic acid (acetylgalactosamine glucose phosphate, n=30) + 30 UDP + 30 UMP in the cytosol. Minor teichoic acid synthesis (n=30), no gene assigned.
- 45 UDP-N-acetyl-D-galactosamine(2-) + 45 UDP-D-glucuronate ⇌ 45 H+ + teichuronic acid (GlcA + GalNac, 45 repeating unit) + 45 UDP + 45 UMP in the cytosol. teichuronic acid n=45 unlinked GalNAc-GlcA repeated, encoded by unknown gene and I896_RS04585 and unknown genes.
- UDP-N-acetylmuramoyl-L-alanyl-gamma-D-glutamyl-L-lysyl-D-alanyl-D-alanine + Undecaprenyl phosphate → Undecaprenyl-diphospho-N-acetylmuramoyl-L-alanyl-gamma-D-glutamyl-L-lysyl-D-alanyl-D-alanine + UMP in the cytosol. phospho-N-acetylmuramoyl-pentapeptide-transferase (gamma-glutamate) (EC 2.7.8.13), encoded by I896_RS13940.
- Undecaprenyl-diphospho-N-acetylmuramoyl-L-alanyl-gamma-D-glutamyl-L-lysyl-D-alanyl-D-alanine + UDP-N-acetyl-alpha-D-glucosamine(2-) → H+ + Undecaprenyl-diphospho-N-acetylmuramoyl-(N-acetylglucosamine)-L-alanyl-gamma-D-glutamyl-L-lysyl-D-alanyl-D-alanine + UDP in the cytosol. UDP-N-acetylglucosamine-N-acetylmuramyl-(pentapeptide)pyrophosphoryl-undecaprenol N-acetylglucosamine transferase (EC 2.4.1.227), encoded by I896_RS15440.
- ATP + Ammonium + Undecaprenyl-diphospho-N-acetylmuramoyl-(N-acetylglucosamine)-L-alanyl-gamma-D-glutamyl-L-lysyl-D-alanyl-D-alanine → ADP + H+ + phosphate + Undecaprenyl-diphospho-N-acetylmuramoyl-(N-acetylglucosamine)-L-alanyl-D-isoglutaminyl-L-lysyl-D-alanyl-D-alanine in the cytosol. glutamine synthetase (uaaGgla) (EC 6.3.1.2), encoded by I896_RS14900.
- Undecaprenyl phosphate + UDP-N-acetylmuramoyl-L-alanyl-D-glutamyl-meso-2,6-diaminopimeloyl-D-alanyl-D-alanine → Undecaprenyl-diphospho-N-acetylmuramoyl-L-alanyl-D-glutamyl-meso-2,6-diaminopimeloyl-D-alanyl-D-alanine + UMP in the cytosol. phospho-N-acetylmuramoyl-pentapeptide-transferase (meso-2,6-diaminopimelate) (EC 2.7.8.13), encoded by I896_RS13940.
- UDP-N-acetyl-alpha-D-glucosamine(2-) + Undecaprenyl-diphospho-N-acetylmuramoyl-L-alanyl-D-glutamyl-meso-2,6-diaminopimeloyl-D-alanyl-D-alanine → H+ + Undecaprenyl-diphospho-N-acetylmuramoyl-(N-acetylglucosamine)-L-ala-D-glu-meso-2,6-diaminopimeloyl-D-ala-D-ala + UDP in the cytosol. UDP-N-acetylglucosamine-N-acetylmuramyl-(pentapeptide)pyrophosphoryl-undecaprenol N-acetylglucosamine transferase (EC 2.4.1.227), encoded by I896_RS15440.
- ATP + Ammonium + Undecaprenyl-diphospho-N-acetylmuramoyl-(N-acetylglucosamine)-L-ala-D-glu-meso-2,6-diaminopimeloyl-D-ala-D-ala → ADP + H+ + phosphate + Undecaprenyl-diphospho-N-acetylmuramoyl-(N-acetylglucosamine)-L-alanyl-D-glutaminyl-meso-2,6-diaminopimeloyl-D-alanyl-D-alanine in the cytosol. glutamine synthetase (uaagmda) (EC 6.3.1.2), encoded by I896_RS14900.
- Peptidoglycan polymer (n-1 subunits) + H+ + Undecaprenyl-diphospho-N-acetylmuramoyl-(N-acetylglucosamine)-L-ala-D-glu-meso-2,6-diaminopimeloyl-D-ala-D-ala → Peptidoglycan polymer (n subunits) + CO2 + Undecaprenyl diphosphate in the cytosol. Peptidoglycan subunit synthesis, encoded by I896_RS15585 or I896_RS17325.
- H2O + Undecaprenyl diphosphate → H+ + phosphate + Undecaprenyl phosphate in the cytosol. undecaprenyl-diphosphatase (EC 3.6.1.27), encoded by I896_RS10360 or I896_RS11595.
- Peptidoglycan polymer (n-1 subunits) + Prenol-45n teichoic acid-glucose substituted ⇌ glycerol teichoic acid (n=45), linked, glucose substituted + Undecaprenyl phosphate in the cytosol. Teichoic acid glucose substituted export, encoded by (I896_RS11370 or I896_RS18185) and (I896_RS11365 or I896_RS18190).
- Peptidoglycan polymer (n-1 subunits) + Prenol-45n teichoic acid ⇌ glycerol teichoic acid (n=45), linked, unsubstituted + Undecaprenyl phosphate in the cytosol. Teichoic acid unsubstituted export, encoded by (I896_RS18185 or I896_RS11370) and (I896_RS11365 or I896_RS18190).
- Prenol-45n teichoic acid + 45 UDPglucose ⇌ 45 H+ + Prenol-45n teichoic acid-glucose substituted + 45 UDP in the cytosol. Polyglycerol-phosphate alpha-glucosyltransferase, encoded by I896_RS18980 or I896_RS11015 or I896_RS11010.
- Acetyl-CoA + D-Glucosamine 1-phosphate → N-Acetyl-D-glucosamine 1-phosphate + CoA + H+ in the cytosol. glucosamine-1-phosphate N-acetyltransferase (EC 2.3.1.157), encoded by 1303787.3.442_5_4.peg.
- ATP + Ammonium + Undecaprenyl-diphospho-N-acetylmuramoyl-(N-acetylglucosamine)-L-alanyl-D-glutamyl-L-lysyl-D-alanyl-D-alanine → ADP + H+ + phosphate + Undecaprenyl-diphospho-N-acetylmuramoyl-(N-acetylglucosamine)-L-alanyl-D-glutaminyl-L-lysyl-D-alanyl-D-alanine in the cytosol. glutamine synthetase (uaaAgld) (EC 6.3.1.2), encoded by I896_RS14900.
- Glycerol 3-phosphate + fa6coa,Iso-C16:0 CoA Isohexadecanoyl-CoA ⇌ 1-hexadecanoyl-sn-glycerol 3-phosphate + CoA in the cytosol. Hexadecanoyl(palmitoyl)-glycerol-3-phosphate O-acyltransferase, encoded by I896_RS14170 and I896_RS15125.
- 1,2-Diisoheptadecanoyl-sn-glycerol + UDPglucose ⇌ H+ + Monoglucosyl-1,2 diisoheptadecanoylglycerol + UDP in the cytosol. isoheptadecanoyl-UDP-glucosyltransferase (monoglucosyl), encoded by I896_RS13125.
- Monoglucosyl-1,2 diisoheptadecanoylglycerol + UDPglucose ⇌ Diglucosyl-1,2 diisoheptadecanoylglycerol + H+ + UDP in the cytosol. isoheptadecanoyl-UDP-glucosyltransferase (diglucosyl), encoded by I896_RS13125.
- 24 CDPglycerol + Diglucosyl-1,2 diisoheptadecanoylglycerol ⇌ 24 CMP + 24 H+ + Isoheptadecanoyllipoteichoic acid (n=24), linked, unsubstituted in the cytosol. isoheptadecanoyl-lipoteichoic acid synthesis (n=24), linked, unsubstituted (EC 2.7.8.12), no gene assigned.
- Isoheptadecanoyllipoteichoic acid (n=24), linked, unsubstituted + 24 UDPglucose ⇌ 24 H+ + Isoheptadecanoyllipoteichoic acid (n=24), linked, glucose substituted + 24 UDP in the cytosol. Isoheptadecanoyl-lipoteichoic acid synthesis n=24 linked glucose substituted, encoded by I896_RS11010 or I896_RS18980 or I896_RS11015.
- 24 D-alanine + 24 ATP + Isoheptadecanoyllipoteichoic acid (n=24), linked, unsubstituted → 24 AMP + 24 H2O + Isoheptadecanoyllipoteichoic acid (n=24), linked, D-alanine substituted + 24 Diphosphate in the cytosol. Isoheptadecanoyl-lipoteichoic acid synthesis n=24 unlinked D-alanine substituted, encoded by I896_RS12725.
- Isoheptadecanoyllipoteichoic acid (n=24), linked, unsubstituted + 24 UDP-N-acetyl-alpha-D-glucosamine(2-) ⇌ 24 H+ + Isoheptadecanoyllipoteichoic acid (n=24), linked, N-acetyl-D-glucosamine + 24 UDP in the cytosol. isoheptadecanoyl-lipoteichoic acid synthesis (n=24), linked, N-acetylglucosamine substituted (EC 2.7.8.-), encoded by I896_RS11910.
- 1,2-Diisopentadecanoyl-sn-glycerol + UDPglucose ⇌ H+ + Monoglucosyl-1,2 diisopentadecanoylglycerol + UDP in the cytosol. isopentadecanoyl-UDP-glucosyltransferase (monoglucosyl), encoded by I896_RS13125.
- Monoglucosyl-1,2 diisopentadecanoylglycerol + UDPglucose ⇌ Diglucosyl-1,2 diisopentadecanoylglycerol + H+ + UDP in the cytosol. isopentadecanoyl-UDP-glucosyltransferase (diglucosyl), encoded by I896_RS13125.
- 1,2-Diisotetradecanoyl-sn-glycerol + UDPglucose ⇌ H+ + Monoglucosyl-1,2 diisotetradecanoylglycerol + UDP in the cytosol. isotetradecanoyl-UDP-glucosyltransferase (monoglucosyl), encoded by I896_RS13125.
- Monoglucosyl-1,2 diisotetradecanoylglycerol + UDPglucose ⇌ Diglucosyl-1,2 diisotetradecanoylglycerol + H+ + UDP in the cytosol. isotetradecanoyl-UDP-glucosyltransferase (diglucosyl), encoded by I896_RS13125.
- 1,2-Diisohexadecanoyl-sn-glycerol + UDPglucose ⇌ H+ + Monoglucosyl-1,2 diisohexadecanoylglycerol + UDP in the cytosol. isohexadecanoyl-UDP-glucosyltransferase (monoglucosyl), encoded by I896_RS13125.
- Monoglucosyl-1,2 diisohexadecanoylglycerol + UDPglucose ⇌ Diglucosyl-1,2 diisohexadecanoylglycerol + H+ + UDP in the cytosol. isohexadecanoyl-UDP-glucosyltransferase (diglucosyl), encoded by I896_RS13125.
- 1,2-Diacyl-sn-glycerol (ditetradecanoyl, n-C14:0) + UDPglucose ⇌ H+ + Monoglucosyl-1,2 dimyristoylglycerol + UDP in the cytosol. Myristoyl-UDP-glucosyltransferase monoglucosyl, encoded by I896_RS13125.
- Monoglucosyl-1,2 dimyristoylglycerol + UDPglucose ⇌ Diglucosyl-1,2 dimyristoylglycerol + H+ + UDP in the cytosol. Myristoyl-UDP-glucosyltransferase diglucosyl, encoded by I896_RS13125.
- D-Glucosamine 1-phosphate ⇌ D-Glucosamine 6-phosphate in the cytosol. phosphoglucosamine mutase (EC 5.4.2.10), encoded by 1303787.3.2203_3.peg or 1303787.3.2529_3.peg.
- 1,2-Diacyl-sn-glycerol (dihexadecanoyl, n-C16:0) + UDPglucose ⇌ H+ + Monoglucosyl-1,2 dipalmitoylglycerol + UDP in the cytosol. Palmitoyl-UDP-glucosyltransferase monoglucosyl, encoded by I896_RS13125.
- Monoglucosyl-1,2 dipalmitoylglycerol + UDPglucose ⇌ Diglucosyl-1,2 dipalmitoylglycerol + H+ + UDP in the cytosol. Palmitoyl-UDP-glucosyltransferase diglucosyl, encoded by I896_RS13125.
- Glycerol 3-phosphate + Stearoyl-CoA (n-C18:0CoA) → 1-octadecanoyl-sn-glycerol 3-phosphate + CoA in the cytosol. Stearoyl-glycerol-3-phosphate O-acyltransferase, encoded by I896_RS15125 and I896_RS14170.
- 1,2-Diacyl-sn-glycerol (dioctadecanoyl, n-C18:0) + UDPglucose → H+ + Monoglucosyl-1,2 distearoylglycerol + UDP in the cytosol. Stearoyl-UDP-glucosyltransferase monoglucosyl, encoded by I896_RS13125.
- Monoglucosyl-1,2 distearoylglycerol + UDPglucose → Diglucosyl-1,2 distearoylglycerol + H+ + UDP in the cytosol. Stearoyl-UDP-glucosyltransferase diglucosyl, encoded by I896_RS13125.
- 24 CDPglycerol + Diglucosyl-1,2 distearoylglycerol ⇌ 24 CMP + 24 H+ + Stearoyllipoteichoic acid (n=24), linked, unsubstituted in the cytosol. stearoyl-lipoteichoic acid synthesis (n=24), linked, unsubstituted (EC 2.7.8.12), no gene assigned.
- Stearoyllipoteichoic acid (n=24), linked, unsubstituted + 24 UDPglucose ⇌ 24 H+ + Stearoyllipoteichoic acid (n=24), linked, glucose substituted + 24 UDP in the cytosol. Stearoyl-lipoteichoic acsd synthesis n=24 linked glucose substituted, encoded by I896_RS11015 or I896_RS18980 or I896_RS11010.
- 24 D-alanine + 24 ATP + Stearoyllipoteichoic acid (n=24), linked, unsubstituted → 24 AMP + 24 H2O + 24 Diphosphate + Stearoyllipoteichoic acid (n=24), linked, D-alanine substituted in the cytosol. Stearoyl-lipoteichoic acid synthesis n=24 unlinked D-alanine substituted, encoded by I896_RS12725.
- Stearoyllipoteichoic acid (n=24), linked, unsubstituted + 24 UDP-N-acetyl-alpha-D-glucosamine(2-) ⇌ 24 H+ + Stearoyllipoteichoic acid (n=24), linked, N-acetyl-D-glucosamine + 24 UDP in the cytosol. stearoyl-lipoteichoic acid synthesis (n=24), linked, N-acetylglucosamine substituted (EC 2.7.8.-), encoded by I896_RS11910.
- Glycerol 3-phosphate + Tetradecanoyl-CoA (n-C14:0CoA) ⇌ 1-tetradecanoyl-sn-glycerol 3-phosphate + CoA in the cytosol. Tetradecanoyl-CoA(myristoyl)-glycerol-3-phosphate O-acyltransferase, encoded by I896_RS14170 and I896_RS15125.
- 24 CDPglycerol + Diglucosyl-1,2 dianteisoheptadecanoylglycerol ⇌ Anteisoheptadecanoyllipoteichoic acid (n=24), linked, unsubstituted + 24 CMP + 24 H+ in the cytosol. anteisoheptadecanoyl-lipoteichoic acid synthesis (n=24), linked, unsubstituted (EC 2.7.8.12), no gene assigned.
- Anteisoheptadecanoyllipoteichoic acid (n=24), linked, unsubstituted + 24 UDPglucose ⇌ Anteisoheptadecanoyllipoteichoic acid (n=24), linked, glucose substituted + 24 H+ + 24 UDP in the cytosol. Anteisoheptadecanoyl-lipoteichoic acid synthesis n=24 linked glucose substituted, encoded by I896_RS18980 or I896_RS11015 or I896_RS11010.
- Anteisoheptadecanoyllipoteichoic acid (n=24), linked, unsubstituted + 24 D-alanine + 24 ATP → Anteisoheptadecanoyllipoteichoic acid (n=24), linked, D-alanine substituted + 24 AMP + 24 H2O + 24 Diphosphate in the cytosol. Anteisoheptadecanoyl-lipoteichoic acid synthesis n=24 unlinked D-alanine substituted, encoded by I896_RS12725.
- Anteisoheptadecanoyllipoteichoic acid (n=24), linked, unsubstituted + 24 UDP-N-acetyl-alpha-D-glucosamine(2-) ⇌ Anteisoheptadecanoyllipoteichoic acid (n=24), linked, N-acetyl-D-glucosamine + 24 H+ + 24 UDP in the cytosol. anteisoheptadecanoyl-lipoteichoic acid synthesis (n=24), linked, N-acetylglucosamine substituted (EC 2.7.8.-), encoded by I896_RS11910.
- Myristoyllipoteichoic acid (n=24), linked, unsubstituted + 24 UDPglucose ⇌ 24 H+ + Myristoyllipoteichoic acid (n=24), linked, glucose substituted + 24 UDP in the cytosol. Myristoyl-lipoteichoic acid synthesis n=24 linked glucose substituted, encoded by I896_RS11010 or I896_RS18980 or I896_RS11015.
- Palmitoyllipoteichoic acid (n=24), linked, unsubstituted + 24 UDPglucose ⇌ 24 H+ + Palmitoyllipoteichoic acid (n=24), linked, glucose substituted + 24 UDP in the cytosol. Palmitoyl-lipoteichoic acid synthesis n=24 linked glucose substituted, encoded by I896_RS11010 or I896_RS11015 or I896_RS18980.
- Anteisopentadecanoyllipoteichoic acid (n=24), linked, unsubstituted + 24 UDPglucose ⇌ Anteisopentadecanoyllipoteichoic acid (n=24), linked, glucose substituted + 24 H+ + 24 UDP in the cytosol. Anteisopentadecanoyl-lipoteichoic acid synthesis n=24 linked glucose substituted, encoded by I896_RS11010 or I896_RS11015 or I896_RS18980.
- Isotetradecanoyllipoteichoic acid (n=24), linked, unsubstituted + 24 UDPglucose ⇌ 24 H+ + Isotetradecanoyllipoteichoic acid (n=24), linked, glucose substituted + 24 UDP in the cytosol. Isotetradecanoyl-lipoteichoic acid synthesis n=24 linked glucose substituted, encoded by I896_RS11010 or I896_RS11015 or I896_RS18980.
- Isopentadecanoyllipoteichoic acid (n=24), linked, unsubstituted + 24 UDPglucose ⇌ 24 H+ + Isopentadecanoyllipoteichoic acid (n=24), linked, glucose substituted + 24 UDP in the cytosol. Isopentadecanoyl-lipoteichoic acid synthesis n=24 linked glucose substituted, encoded by I896_RS11010 or I896_RS18980 or I896_RS11015.
- Isohexadecanoyllipoteichoic acid (n=24), linked, unsubstituted + 24 UDPglucose ⇌ 24 H+ + Isohexadecanoyllipoteichoic acid (n=24), linked, glucose substituted + 24 UDP in the cytosol. Isohexadecanoyl-lipoteichoic acid synthesis n=24 linked glucose substituted, encoded by I896_RS11010 or I896_RS18980 or I896_RS11015.
- 24 D-alanine + 24 ATP + Myristoyllipoteichoic acid (n=24), linked, unsubstituted → 24 AMP + 24 H2O + Myristoyllipoteichoic acid (n=24), linked, D-alanine substituted + 24 Diphosphate in the cytosol. Myristoyl-lipoteichoic acid synthesis n=24 unlinked D-alanine substituted, encoded by I896_RS12725.
- 24 D-alanine + 24 ATP + Palmitoyllipoteichoic acid (n=24), linked, unsubstituted → 24 AMP + 24 H2O + Palmitoyllipoteichoic acid (n=24), linked, D-alanine substituted + 24 Diphosphate in the cytosol. Palmitoyl-lipoteichoic acid synthesis n=24 unlinked D-alanine substituted, encoded by I896_RS12725.
- Anteisopentadecanoyllipoteichoic acid (n=24), linked, unsubstituted + 24 D-alanine + 24 ATP → Anteisopentadecanoyllipoteichoic acid (n=24), linked, D-alanine substituted + 24 AMP + 24 H2O + 24 Diphosphate in the cytosol. Anteisopentadecanoyl-lipoteichoic acid synthesis n=24 unlinked D-alanine substituted, encoded by I896_RS12725.
- 24 D-alanine + 24 ATP + Isotetradecanoyllipoteichoic acid (n=24), linked, unsubstituted → 24 AMP + 24 H2O + Isotetradecanoyllipoteichoic acid (n=24), linked, D-alanine substituted + 24 Diphosphate in the cytosol. Isotetradecanoyl-lipoteichoic acid synthesis n=24 unlinked D-alanine substituted, encoded by I896_RS12725.
- 24 D-alanine + 24 ATP + Isopentadecanoyllipoteichoic acid (n=24), linked, unsubstituted → 24 AMP + 24 H2O + Isopentadecanoyllipoteichoic acid (n=24), linked, D-alanine substituted + 24 Diphosphate in the cytosol. Isopentadecanoyl-lipoteichoic acid synthesis n=24 unlinked D-alanine substituted, encoded by I896_RS12725.
- 24 D-alanine + 24 ATP + Isohexadecanoyllipoteichoic acid (n=24), linked, unsubstituted → 24 AMP + 24 H2O + Isohexadecanoyllipoteichoic acid (n=24), linked, D-alanine substituted + 24 Diphosphate in the cytosol. Isohexadecanoyl-lipoteichoic acid synthesis n=24 unlinked D-alanine substituted, encoded by I896_RS12725.
- Myristoyllipoteichoic acid (n=24), linked, unsubstituted + 24 UDP-N-acetyl-alpha-D-glucosamine(2-) ⇌ 24 H+ + Myristoyllipoteichoic acid (n=24), linked, N-acetyl-D-glucosamine + 24 UDP in the cytosol. myristoyl-lipoteichoic acid synthesis (n=24), linked, N-acetylglucosamine substituted (EC 2.7.8.-), encoded by I896_RS11910.
- Palmitoyllipoteichoic acid (n=24), linked, unsubstituted + 24 UDP-N-acetyl-alpha-D-glucosamine(2-) ⇌ 24 H+ + Palmitoyllipoteichoic acid (n=24), linked, N-acetyl-D-glucosamine + 24 UDP in the cytosol. palmitoyl-lipoteichoic acid synthesis (n=24), linked, N-acetylglucosamine substituted (EC 2.7.8.-), encoded by I896_RS11910.
- Anteisopentadecanoyllipoteichoic acid (n=24), linked, unsubstituted + 24 UDP-N-acetyl-alpha-D-glucosamine(2-) ⇌ Anteisopentadecanoyllipoteichoic acid (n=24), linked, N-acetyl-D-glucosamine + 24 H+ + 24 UDP in the cytosol. anteisopentadecanoyl-lipoteichoic acid synthesis (n=24), linked, N-acetylglucosamine substituted (EC 2.7.8.-), encoded by I896_RS11910.
- Isotetradecanoyllipoteichoic acid (n=24), linked, unsubstituted + 24 UDP-N-acetyl-alpha-D-glucosamine(2-) ⇌ 24 H+ + Isotetradecanoyllipoteichoic acid (n=24), linked, N-acetyl-D-glucosamine + 24 UDP in the cytosol. isotetradecanoyl-lipoteichoic acid synthesis (n=24), linked, N-acetylglucosamine substituted (EC 2.7.8.-), encoded by I896_RS11910.
- Isopentadecanoyllipoteichoic acid (n=24), linked, unsubstituted + 24 UDP-N-acetyl-alpha-D-glucosamine(2-) ⇌ 24 H+ + Isopentadecanoyllipoteichoic acid (n=24), linked, N-acetyl-D-glucosamine + 24 UDP in the cytosol. isopentadecanoyl-lipoteichoic acid synthesis (n=24), linked, N-acetylglucosamine substituted (EC 2.7.8.-), encoded by I896_RS11910.
- Isohexadecanoyllipoteichoic acid (n=24), linked, unsubstituted + 24 UDP-N-acetyl-alpha-D-glucosamine(2-) ⇌ 24 H+ + Isohexadecanoyllipoteichoic acid (n=24), linked, N-acetyl-D-glucosamine + 24 UDP in the cytosol. isohexadecanoyl-lipoteichoic acid synthesis (n=24), linked, N-acetylglucosamine substituted (EC 2.7.8.-), encoded by I896_RS11910.
- H+ + NADPH + UDP-N-acetyl-3-O-(1-carboxyvinyl)-D-glucosamine → NADP+ + UDP-N-acetylmuramate in the cytosol. UDP-N-acetylenolpyruvoylglucosamine reductase (EC 1.1.1.158), encoded by I896_RS11865.
- L-alanine + ATP + UDP-N-acetylmuramate → ADP + H+ + phosphate + UDP-N-acetylmuramoyl-L-alanine in the cytosol. UDP-N-acetylmuramoyl-L-alanine synthetase (EC 6.3.2.8), encoded by I896_RS17375.
- ATP + D-Glutamate + UDP-N-acetylmuramoyl-L-alanine → ADP + H+ + phosphate + UDP-N-acetylmuramoyl-L-alanyl-D-glutamate in the cytosol. UDP-N-acetylmuramoyl-L-alanyl-D-glutamate synthetase (EC 6.3.2.9), encoded by I896_RS13945.
- meso-2,6-Diaminoheptanedioate + ATP + UDP-N-acetylmuramoyl-L-alanyl-D-glutamate → ADP + H+ + phosphate + UDP-N-acetylmuramoyl-L-alanyl-D-gamma-glutamyl-meso-2,6-diaminopimelate in the cytosol. UDP-N-acetylmuramoyl-L-alanyl-D-glutamyl-meso-2,6-diaminopimelate synthetase (EC 6.3.2.13), no gene assigned.
- D-Alanyl-D-alanine + ATP + UDP-N-acetylmuramoyl-L-alanyl-D-gamma-glutamyl-meso-2,6-diaminopimelate → ADP + H+ + phosphate + UDP-N-acetylmuramoyl-L-alanyl-D-glutamyl-meso-2,6-diaminopimeloyl-D-alanyl-D-alanine in the cytosol. UDP-N-acetylmuramoyl-L-alanyl-D-glutamyl-meso-2,6-diaminopimeloyl-D-alanyl-D-alanine synthetase (EC 6.3.2.15), no gene assigned.
- Farnesyl diphosphate + 8 Isopentenyl diphosphate → 8 Diphosphate + Undecaprenyl diphosphate in the cytosol. Undecaprenyl diphosphate synthase (EC 2.5.1.31), encoded by I896_RS14660.
- 2-Octaprenyl-6-methoxy-1,4-benzoquinone + S-Adenosyl-L-methionine → 2-Octaprenyl-3-methyl-6-methoxy-1,4-benzoquinone + S-Adenosyl-L-homocysteine + H+ in the cytosol. URFGTT (EC 2.1.1.-), encoded by 1303787.3.1449_13.peg or 1303787.3.212_13.peg.